Phosphonate and phosphinate metabolism - Enterococcus faecium DO
KEGG pathway efu00440
Organism: Enterococcus faecium DO (Prokaryotes > Bacteria > Bacilli > Enterococcus)
Projected from a reference pathway through KEGG orthologs, so not all of it need apply to this organism.
Class: Metabolism > Metabolism of other amino acids

Natural products containing carbon-phosphorous bonds, so-called C-P compounds, are derivatives of phosphonate and phosphinate with substitution of alkyl group for hydrogen of phosphorus-hydrogen bonds. C-P compounds have been found in many organisms, but only protists and bacteria, mostly Actinobacteria, have biosynthetic capacity. A common reaction in the biosynthetic pathway is C-P bond forming reaction from phosphoenolpyruvate (PEP) to phosphonopyruvate (PnPy) catalyzed by PEP phosphomutase. 2-Aminoethylphosphonate (AEP) is the most abundant C-P compound in the natural world. AEP derivatives include phosphonoprotein, phosphonoglycan, and phosphonolipid. Other known C-P compounds are bioactive substances used in medicine (antibiotics) and agriculture (herbicide) such as fosfomycin, FR-33289, rhizocticin, and bialaphos.

Reactions:
  Phosphonoacetaldehyde => Acetaldehyde. Phosphonoacetaldehyde + H2O <=> Acetaldehyde + Orthophosphate (R00747, EC 3.11.1.1). Catalysed by phosphonoacetaldehyde hydrolase: HMPREF0351_11690.
  2-Aminoethylphosphonate => Phosphonoacetaldehyde. 2-Aminoethylphosphonate + Pyruvate <=> Phosphonoacetaldehyde + L-Alanine (R04152, EC 2.6.1.37). Catalysed by 2-aminoethylphosphonate-pyruvate transaminase: phnW (HMPREF0351_11688).
